type I lipoteichoic acid biosynthesis (S. aureus) in an organism or community that the file does not name
Subsystem of F_prausnitzii_A2165 (cumbof/muODE), a genome-scale metabolic model of an organism or community that the file does not name. It holds 3 reactions and 2 genes.

reaction | equation | compartment | EC | gene rule | PMID
UTP:alpha-D-glucose-1-phosphate uridylyltransferase | UTP + Glucose-1-phosphate <=> PPi + UDP-glucose | cytosol | 2.7.7.64, 2.7.7.9 | CP022479_1_2717 | -
UDPglucose:1,2-diacylglycerol 3-D-glucosyltransferase | UDP-glucose + 1,2-Diacyl-sn-glycerol <=> UDP + Glcbeta1->3acyl2Gro | cytosol | 2.4.1.337 | CP022479_1_403 | -
UTP:beta-L-arabinose-1-phosphate uridylyltransferase | UTP + beta-L-Arabinose 1-phosphate <=> PPi + UDP-L-arabinose | cytosol | 2.7.7.64, 2.7.7.9 | CP022479_1_2717 | -